# Metabolic pathways - Sphingomonas abietis (part 6 of 8)
KEGG pathway sabi01100
Organism: Sphingomonas abietis (Prokaryotes > Bacteria > Alphaproteobacteria > Sphingomonas)
Derived from the reference map by orthology, which does not show that the pathway is active here.

## Further reactions
3-Oxostearoyl-[acp] <=> (3R)-3-Hydroxyoctadecanoyl-[acyl-carrier protein]. 3-Oxostearoyl-[acp] + NADPH + H+ <=> (3R)-3-Hydroxyoctadecanoyl-[acyl-carrier protein] + NADP+ (R07763, EC 1.1.1.100). Catalysed by 3-oxoacyl-[acyl-carrier protein] reductase: PBT88_05255, PBT88_11000, PBT88_11070, fabG.
(3R)-3-Hydroxyoctadecanoyl-[acyl-carrier protein] <=> (2E)-Octadecenoyl-[acp]. (3R)-3-Hydroxyoctadecanoyl-[acyl-carrier protein] <=> (2E)-Octadecenoyl-[acp] + H2O (R07764, EC 2.3.1.-, 4.2.1.-). Catalysed by 3-hydroxyacyl-[acyl-carrier-protein] dehydratase: fabZ.
(2E)-Octadecenoyl-[acp] <=> Octadecanoyl-[acyl-carrier protein]. (2E)-Octadecenoyl-[acp] + NADH + H+ <=> Octadecanoyl-[acyl-carrier protein] + NAD+ (R07765, EC 1.3.1.9). Catalysed by enoyl-[acyl-carrier protein] reductase I: fabI; enoyl-[acyl-carrier protein] reductase II: PBT88_15620.
Retinol <=> Retinal. Retinol + NAD+ <=> Retinal + NADH + H+ (R02124, EC 1.1.1.1). Catalysed by S-(hydroxymethyl)glutathione dehydrogenase / alcohol dehydrogenase: PBT88_15120; alcohol dehydrogenase, propanol-preferring: adhP (PBT88_01885), adhP (PBT88_08460), PBT88_09390, adhP (PBT88_10040), PBT88_10065, adhP (PBT88_10720).
Links beta-Carotene and Zeaxanthin. beta-Carotene + 4 Reduced ferredoxin + 2 H+ + 2 Oxygen <=> Zeaxanthin + 4 Oxidized ferredoxin + 2 H2O (R09747, EC 1.14.15.24). Catalysed by beta-carotene 3-hydroxylase: PBT88_20335.
CoA <=> Acyl-carrier protein. CoA + Apo-[acyl-carrier protein] <=> Adenosine 3',5'-bisphosphate + Acyl-carrier protein (R01625, EC 2.7.8.7). Catalysed by holo-[acyl-carrier protein] synthase: acpS (PBT88_02045).
Pantetheine 4'-phosphate <=> Dephospho-CoA. Dephospho-CoA + H2O <=> Pantetheine 4'-phosphate + AMP (R03036, EC 3.6.1.9). Catalysed by nucleoside triphosphate diphosphatase: mazG (PBT88_09160).
Acetoacetyl-CoA <=> (S)-3-Hydroxybutanoyl-CoA. (S)-3-Hydroxybutanoyl-CoA + NADP+ <=> Acetoacetyl-CoA + NADPH + H+ (R01976, EC 1.1.1.157). Catalysed by 3-hydroxybutyryl-CoA dehydrogenase: PBT88_00570.
(R)-3-Hydroxybutanoyl-CoA <=> Poly-beta-hydroxybutyrate. n (R)-3-Hydroxybutanoyl-CoA <=> Poly-beta-hydroxybutyrate + n CoA (R04254, EC 2.3.1.304). Catalysed by poly[(R)-3-hydroxyalkanoate] polymerase subunit PhaC: phaC (PBT88_01220), PBT88_12395.
Poly-beta-hydroxybutyrate <=> (R)-3-((R)-3-Hydroxybutanoyloxy)butanoate. Poly-beta-hydroxybutyrate + H2O <=> Poly[(R)-3-hydroxybutanoate]x + (R)-3-((R)-3-Hydroxybutanoyloxy)butanoate (R05118, EC 3.1.1.75). Catalysed by poly(3-hydroxybutyrate) depolymerase: phaZ (PBT88_18865).
3-Oxopropanoate <=> beta-Alanine. L-Alanine + 3-Oxopropanoate <=> Pyruvate + beta-Alanine (R00907, EC 2.6.1.18). Catalysed by beta-alanine--pyruvate transaminase: PBT88_13480.
Propanoyl-CoA <=> Propanoyl phosphate. Propanoyl-CoA + Orthophosphate <=> Propanoyl phosphate + CoA (R00921, EC 2.3.1.8). Catalysed by phosphate acetyltransferase: PBT88_10595.
Propanoyl-CoA <=> 2-Methylacetoacetyl-CoA. Propanoyl-CoA + Acetyl-CoA <=> CoA + 2-Methylacetoacetyl-CoA (R00927, EC 2.3.1.16). Catalysed by acetyl-CoA acyltransferase: PBT88_16215, PBT88_02275.
Propanoyl-CoA <=> Enzyme N6-(S-propyldihydrolipoyl)lysine. Propanoyl-CoA + Enzyme N6-(dihydrolipoyl)lysine <=> CoA + Enzyme N6-(S-propyldihydrolipoyl)lysine (R10998, EC 2.3.1.168). Catalysed by 2-oxoisovalerate dehydrogenase E2 component (dihydrolipoyl transacylase): PBT88_03225.
2,5-Dichloro-4-oxohex-2-enedioate <=> 2,5-Dichloro-carboxymethylenebut-2-en-4-olide. 2,5-Dichloro-carboxymethylenebut-2-en-4-olide + H2O <=> 2,5-Dichloro-4-oxohex-2-enedioate (R06835, EC 3.1.1.45). Catalysed by carboxymethylenebutenolidase: PBT88_06145.
L-Glutamate <=> L-Glutamine. L-Glutamine + H2O <=> L-Glutamate + Ammonia (R00256, EC 3.5.1.2, 6.3.5.5). Catalysed by glutaminase: PBT88_05360; carbamoyl-phosphate synthase large subunit: carB; phosphoribosylformylglycinamidine synthase subunit PurQ / glutaminase: purQ.
L-Glutamate <=> D-Glutamate (R00260, EC 5.1.1.3). Catalysed by glutamate racemase: murI (PBT88_05200).
2-Oxoglutarate <=> L-Glutamate. 2 L-Glutamate + NADP+ <=> L-Glutamine + 2-Oxoglutarate + NADPH + H+ (R00114, EC 1.4.1.13). Catalysed by glutamate synthase (NADPH) large chain: gltB; glutamate synthase (NADPH) small chain: PBT88_15565.
L-Glutamate <=> (S)-1-Pyrroline-5-carboxylate. (S)-1-Pyrroline-5-carboxylate + NAD+ + 2 H2O <=> L-Glutamate + NADH + H+ (R00707, EC 1.2.1.88). Catalysed by RHH-type transcriptional regulator, proline utilization regulon repressor / proline dehydrogenase / delta 1-pyrroline-5-carboxylate dehydrogenase: putA.
2-Oxoglutarate <=> L-Glutamate. L-Glutamate + NAD+ + H2O <=> 2-Oxoglutarate + Ammonia + NADH + H+ (R00243, EC 1.4.1.2). Catalysed by glutamate dehydrogenase: PBT88_06650.
(4R)-4-Hydroxy-2-oxoglutarate <=> L-erythro-4-Hydroxyglutamate. L-erythro-4-Hydroxyglutamate + 2-Oxoglutarate <=> (4R)-4-Hydroxy-2-oxoglutarate + L-Glutamate (R05052, EC 2.6.1.1). Catalysed by aspartate aminotransferase: PBT88_01050.
L-erythro-4-Hydroxyglutamate <=> L-1-Pyrroline-3-hydroxy-5-carboxylate. L-1-Pyrroline-3-hydroxy-5-carboxylate + NAD+ + 2 H2O <=> L-erythro-4-Hydroxyglutamate + NADH + H+ (R04444, EC 1.2.1.88). Catalysed by RHH-type transcriptional regulator, proline utilization regulon repressor / proline dehydrogenase / delta 1-pyrroline-5-carboxylate dehydrogenase: putA.
L-erythro-4-Hydroxyglutamate <=> L-1-Pyrroline-3-hydroxy-5-carboxylate. L-1-Pyrroline-3-hydroxy-5-carboxylate + NADP+ + 2 H2O <=> L-erythro-4-Hydroxyglutamate + NADPH + H+ (R04445, EC 1.2.1.88). Catalysed by RHH-type transcriptional regulator, proline utilization regulon repressor / proline dehydrogenase / delta 1-pyrroline-5-carboxylate dehydrogenase: putA.
L-erythro-4-Hydroxyglutamate <=> L-4-Hydroxyglutamate semialdehyde. L-erythro-4-Hydroxyglutamate + NADH + H+ <=> L-4-Hydroxyglutamate semialdehyde + NAD+ + H2O (R05051, EC 1.2.1.88). Catalysed by RHH-type transcriptional regulator, proline utilization regulon repressor / proline dehydrogenase / delta 1-pyrroline-5-carboxylate dehydrogenase: putA.
(4R)-4-Hydroxy-2-oxoglutarate <=> L-erythro-4-Hydroxyglutamate. D-Aspartate + (4R)-4-Hydroxy-2-oxoglutarate <=> Oxaloacetate + L-erythro-4-Hydroxyglutamate (R05053, EC 2.6.1.21). Catalysed by D-alanine transaminase: PBT88_18630.
Glycine <=> L-Threonine. L-Threonine <=> Glycine + Acetaldehyde (R00751, EC 4.1.2.48). Catalysed by threonine aldolase: PBT88_19335.
Pyruvate <=> (S)-Lactate. (S)-Lactate + 2 Ferricytochrome c <=> Pyruvate + 2 Ferrocytochrome c + 2 H+ (R00196, EC 1.1.2.3). Catalysed by L-lactate dehydrogenase (cytochrome): lldD (PBT88_17565).
Acetate <=> Acetyl adenylate. ATP + Acetate <=> Diphosphate + Acetyl adenylate (R00316, EC 6.2.1.1). Catalysed by acetyl-CoA synthetase: acs.
Acetyl adenylate <=> Acetyl-CoA. Acetyl adenylate + CoA <=> AMP + Acetyl-CoA (R00236, EC 6.2.1.1). Catalysed by acetyl-CoA synthetase: acs.
Acetaldehyde <=> Acetate. Acetaldehyde + NAD+ + H2O <=> Acetate + NADH + H+ (R00710, EC 1.2.1.3). Catalysed by aldehyde dehydrogenase (NAD+): PBT88_11005.
Acetaldehyde <=> Acetate. Acetaldehyde + NADP+ + H2O <=> Acetate + NADPH + H+ (R00711, EC 1.2.1.-). Catalysed by aldehyde dehydrogenase: PBT88_08465.
alpha-D-Ribose 1,2-cyclic phosphate 5-phosphate <=> D-Ribose 1,5-bisphosphate. alpha-D-Ribose 1,2-cyclic phosphate 5-phosphate + H2O <=> D-Ribose 1,5-bisphosphate (R10205, EC 3.1.4.55). Catalysed by phosphoribosyl 1,2-cyclic phosphate phosphodiesterase: PBT88_08910.
Acetyl phosphate <=> Acetate. Acetyl phosphate + H2O <=> Acetate + Orthophosphate (R00317, EC 3.6.1.7). Catalysed by acylphosphatase: PBT88_20310.
Pyruvate <=> Acetyl-CoA. Pyruvate + CoA + NAD+ <=> Acetyl-CoA + CO2 + NADH + H+ (R00209, EC 1.2.1.104). Catalysed by pyruvate dehydrogenase E1 component subunit alpha: pdhA (PBT88_13765); pyruvate dehydrogenase E1 component subunit beta: PBT88_13760; dihydrolipoyl dehydrogenase: lpdA, PBT88_14410; pyruvate dehydrogenase E2 component (dihydrolipoyllysine-residue acetyltransferase): PBT88_04075.
Pyruvate <=> (R)-Lactate. (R)-Lactate + NAD+ <=> Pyruvate + NADH + H+ (R00704, EC 1.1.1.28). Catalysed by D-lactate dehydrogenase (quinone): dld (PBT88_16815).
Pyruvate <=> L-Cysteine. L-Cysteine + H2O <=> Hydrogen sulfide + Pyruvate + Ammonia (R00782, EC 4.4.1.13). Catalysed by cysteine-S-conjugate beta-lyase: metC.
L-Cystine <=> Thiocysteine. L-Cystine + H2O <=> Pyruvate + Ammonia + Thiocysteine (R02408, EC 4.4.1.13). Catalysed by cysteine-S-conjugate beta-lyase: metC.
L-Cysteate <=> 3-Sulfopyruvate. L-Cysteate + 2-Oxoglutarate <=> 3-Sulfopyruvate + L-Glutamate (R02433, EC 2.6.1.1). Catalysed by aspartate aminotransferase: PBT88_01050.
Pyruvate <=> D-Alanine. D-Alanine + 2-Oxoglutarate <=> Pyruvate + D-Glutamate (R01148, EC 2.6.1.21). Catalysed by D-alanine transaminase: PBT88_18630.
D-Alanine <=> D-Alanyl-D-alanine. ATP + 2 D-Alanine <=> ADP + Orthophosphate + D-Alanyl-D-alanine (R01150, EC 6.3.2.4). Catalysed by D-alanine-D-alanine ligase: PBT88_04485.
Pyruvate <=> D-Alanine. D-Amino acid + Pyruvate <=> 2-Oxo acid + D-Alanine (R01344, EC 2.6.1.21). Catalysed by D-alanine transaminase: PBT88_18630.
Pyruvate <=> Mercaptopyruvate. Mercaptopyruvate + Thioredoxin <=> Hydrogen sulfide + Pyruvate + Thioredoxin disulfide (R03105, EC 2.8.1.2). Catalysed by thiosulfate/3-mercaptopyruvate sulfurtransferase: PBT88_03015, PBT88_15400, PBT88_15410.
Pyruvate <=> Acetate. Pyruvate + Ubiquinone + H2O <=> Acetate + Ubiquinol + CO2 (R03145, EC 1.2.5.1). Catalysed by pyruvate dehydrogenase (quinone): poxB (PBT88_14310), poxB (PBT88_16860), PBT88_18635.
3-Sulfinylpyruvate <=> 3-Sulfino-L-alanine. 3-Sulfino-L-alanine + 2-Oxoglutarate <=> 3-Sulfinylpyruvate + L-Glutamate (R02619, EC 2.6.1.1). Catalysed by aspartate aminotransferase: PBT88_01050.
L-Cysteine + [Enzyme]-cysteine <=> [Enzyme]-S-sulfanylcysteine. [Enzyme]-cysteine + L-Cysteine <=> [Enzyme]-S-sulfanylcysteine + L-Alanine (R07460, EC 2.8.1.7). Catalysed by cysteine desulfurase: PBT88_03495, PBT88_14910, PBT88_14915.
Pyruvate <=> (R)-Lactate. (R)-Lactate + Quinone <=> Pyruvate + Hydroquinone (R11591, EC 1.1.5.12). Catalysed by D-lactate dehydrogenase (quinone): dld.
Mercaptopyruvate <=> L-Cysteine. L-Cysteine + 2-Oxoglutarate <=> Mercaptopyruvate + Glutamate (R00896, EC 2.6.1.1). Catalysed by aspartate aminotransferase: PBT88_01050.
Phosphoenolpyruvate <=> Pyruvate. Nucleoside triphosphate + Pyruvate <=> NDP + Phosphoenolpyruvate (R02320, EC 2.7.1.40). Catalysed by pyruvate kinase: pyk.
Oxaloacetate <=> L-Aspartate. L-Aspartate + H2O + Oxygen <=> Oxaloacetate + Ammonia + Hydrogen peroxide (R00357, EC 1.4.3.16). Catalysed by L-aspartate oxidase: nadB.
2-Oxoglutarate <=> Succinyl-CoA. 2-Oxoglutarate + CoA + NAD+ <=> Succinyl-CoA + CO2 + NADH + H+ (R08549, EC 1.2.1.105). Catalysed by 2-oxoglutarate dehydrogenase E1 component: PBT88_05320, PBT88_17765; dihydrolipoyl dehydrogenase: lpdA, PBT88_14410; 2-oxoglutarate dehydrogenase E2 component (dihydrolipoamide succinyltransferase): odhB.
D-Glutamate <=> D-Glutamine. D-Glutamine + H2O <=> D-Glutamate + Ammonia (R01579, EC 3.5.1.2). Catalysed by glutaminase: PBT88_05360; phosphoribosylformylglycinamidine synthase subunit PurQ / glutaminase: purQ.
(3S)-Citramalyl-CoA <=> Itaconyl-CoA. (3S)-Citramalyl-CoA <=> Itaconyl-CoA + H2O (R02491, EC 4.2.1.56). Catalysed by itaconyl-CoA hydratase: PBT88_13995.
(3S)-Citramalyl-CoA <=> (S)-2-Methylmalate. Succinyl-CoA + (S)-2-Methylmalate <=> Succinate + (3S)-Citramalyl-CoA (R03154, EC 2.8.3.22). Catalysed by itaconate CoA-transferase: PBT88_10985.
2-Methylpropanoyl-CoA <=> 2-Methylprop-2-enoyl-CoA. 2-Methylpropanoyl-CoA + Acceptor <=> 2-Methylprop-2-enoyl-CoA + Reduced acceptor (R02661, EC 1.3.8.7). Catalysed by acyl-CoA dehydrogenase: PBT88_16155.
2-Methylprop-2-enoyl-CoA <=> (S)-3-Hydroxyisobutyryl-CoA. 2-Methylprop-2-enoyl-CoA + H2O <=> (S)-3-Hydroxyisobutyryl-CoA (R04224, EC 4.2.1.17). Catalysed by enoyl-CoA hydratase: PBT88_02190.
(S)-3-Hydroxyisobutyrate <=> (S)-Methylmalonate semialdehyde. (S)-3-Hydroxyisobutyrate + NAD+ <=> (S)-Methylmalonate semialdehyde + NADH + H+ (R05066, EC 1.1.1.31). Catalysed by 3-hydroxyisobutyrate dehydrogenase: mmsB (PBT88_02185).
(S)-Methylmalonate semialdehyde <=> Propanoyl-CoA. (S)-Methylmalonate semialdehyde + CoA + NAD+ <=> Propanoyl-CoA + CO2 + NADH + H+ (R00935, EC 1.2.1.27). Catalysed by malonate-semialdehyde dehydrogenase (acetylating) / methylmalonate-semialdehyde dehydrogenase: PBT88_02205.
(S)-Methylmalonate semialdehyde <=> Methylmalonate. (S)-Methylmalonate semialdehyde + NAD+ + H2O <=> Methylmalonate + NADH + H+ (R03869, EC 1.2.1.3). Catalysed by aldehyde dehydrogenase (NAD+): PBT88_11005.
(S)-Methylmalonate semialdehyde <=> L-3-Aminoisobutanoate. L-Alanine + (S)-Methylmalonate semialdehyde <=> Pyruvate + L-3-Aminoisobutanoate (R04187, EC 2.6.1.18). Catalysed by beta-alanine--pyruvate transaminase: PBT88_13480.
2-Methylpropanoyl-CoA <=> [Dihydrolipoyllysine-residue (2-methylpropanoyl)transferase] S-(2-methylpropanoyl)dihydrolipoyllysine. 2-Methylpropanoyl-CoA + Enzyme N6-(dihydrolipoyl)lysine <=> CoA + [Dihydrolipoyllysine-residue (2-methylpropanoyl)transferase] S-(2-methylpropanoyl)dihydrolipoyllysine (R02662, EC 2.3.1.168). Catalysed by 2-oxoisovalerate dehydrogenase E2 component (dihydrolipoyl transacylase): PBT88_03225.
Phenylpyruvate <=> 2-Hydroxyphenylacetate. Phenylpyruvate + Oxygen <=> 2-Hydroxyphenylacetate + CO2 (R01372, EC 1.13.11.27). Catalysed by 4-hydroxyphenylpyruvate dioxygenase: hppD.
D-Phenylalanine <=> Phenylpyruvate. D-Phenylalanine + 2-Oxoglutarate <=> Phenylpyruvate + D-Glutamate (R01582, EC 2.6.1.21). Catalysed by D-alanine transaminase: PBT88_18630.
3-Fumarylpyruvate <=> Fumarate + Pyruvate. 3-Fumarylpyruvate + H2O <=> Fumarate + Pyruvate (R01085, EC 3.7.1.20). Catalysed by fumarylpyruvate hydrolase: PBT88_15580.
L-Phenylalanine <=> 2-Phenylacetamide. L-Phenylalanine + Oxygen <=> 2-Phenylacetamide + CO2 (R00698, EC 1.11.1.21). Catalysed by catalase-peroxidase: katG (PBT88_16595).
L-Phenylalanine <=> L-Tyrosine. Tetrahydrobiopterin + L-Phenylalanine + Oxygen <=> Dihydrobiopterin + L-Tyrosine + H2O (R01795, EC 1.14.16.1). Catalysed by phenylalanine-4-hydroxylase: phhA (PBT88_11810).
(S)-4-Hydroxymandelate <=> 4-Hydroxyphenylglyoxylate. (S)-4-Hydroxymandelate + Oxygen <=> 4-Hydroxyphenylglyoxylate + Hydrogen peroxide (R06633, EC 1.1.3.46). Catalysed by 4-hydroxymandelate oxidase: PBT88_12235.
Mandelonitrile <=> Prunasin. Prunasin + H2O <=> Mandelonitrile + D-Glucose (R02558, EC 3.2.1.21). Catalysed by beta-glucosidase: bglX (PBT88_01350), PBT88_03240, PBT88_11765, PBT88_13540, PBT88_13940, PBT88_17575, PBT88_17600; beta-glucosidase: PBT88_06270.
Prunasin <=> Amygdalin. Prunasin + D-Glucose <=> Amygdalin + H2O (R02985, EC 3.2.1.21). Catalysed by beta-glucosidase: bglX, PBT88_03240, PBT88_11765, PBT88_13540, PBT88_13940, PBT88_17575, PBT88_17600; beta-glucosidase: PBT88_06270.
Quercetin <=> Isoquercitrin. Isoquercitrin + H2O <=> Quercetin + beta-D-Glucose (R13065, EC 3.2.1.21). Catalysed by beta-glucosidase: bglX, PBT88_03240, PBT88_11765, PBT88_13540, PBT88_13940, PBT88_17575, PBT88_17600; beta-glucosidase: PBT88_06270.
4-Coumaryl alcohol <=> p-Hydroxyphenyl lignin (R04007, EC 1.11.1.21). Catalysed by catalase-peroxidase: katG.
Coniferyl alcohol <=> Guaiacyl lignin (R02596, EC 1.11.1.21). Catalysed by catalase-peroxidase: katG.
Sinapyl alcohol <=> Syringyl lignin (R03919, EC 1.11.1.21). Catalysed by catalase-peroxidase: katG.
Itaconate <=> Itaconyl-CoA. ATP + Itaconate + CoA <=> ADP + Orthophosphate + Itaconyl-CoA (R02404, EC 6.2.1.5). Catalysed by succinyl-CoA synthetase alpha subunit: sucD; succinyl-CoA synthetase beta subunit: sucC.
Itaconate <=> Itaconyl-CoA. Succinyl-CoA + Itaconate <=> Succinate + Itaconyl-CoA (R02407, EC 2.8.3.-). Catalysed by itaconate CoA-transferase: PBT88_10985.
GTP <=> GMP. GTP + H2O <=> GMP + Diphosphate (R00426, EC 3.6.1.9). Catalysed by nucleoside triphosphate diphosphatase: mazG.
GTP <=> Guanosine 3'-diphosphate 5'-triphosphate. ATP + GTP <=> AMP + Guanosine 3'-diphosphate 5'-triphosphate (R00429, EC 2.7.6.5). Catalysed by GTP diphosphokinase / guanosine-3',5'-bis(diphosphate) 3'-diphosphatase: PBT88_20805.
Guanosine 3'-diphosphate 5'-triphosphate <=> Guanosine 3',5'-bis(diphosphate). Guanosine 3'-diphosphate 5'-triphosphate + H2O <=> Guanosine 3',5'-bis(diphosphate) + Orthophosphate (R03409, EC 3.6.1.11, 3.6.1.40). Catalysed by exopolyphosphatase / guanosine-5'-triphosphate,3'-diphosphate pyrophosphatase: PBT88_05690, PBT88_08645.
Guanosine 3',5'-bis(diphosphate) <=> GDP. Guanosine 3',5'-bis(diphosphate) + H2O <=> GDP + Diphosphate (R00336, EC 3.1.7.2). Catalysed by GTP diphosphokinase / guanosine-3',5'-bis(diphosphate) 3'-diphosphatase: PBT88_20805.
GDP <=> GTP. GTP + Pyruvate <=> GDP + Phosphoenolpyruvate (R00430, EC 2.7.1.40). Catalysed by pyruvate kinase: pyk.
Xanthosine 5'-phosphate <=> Xanthosine. Xanthosine 5'-phosphate + H2O <=> Xanthosine + Orthophosphate (R02719, EC 3.1.3.5). Catalysed by 5'/3'-nucleotidase: surE.
dGTP <=> dGMP. dGTP + H2O <=> dGMP + Diphosphate (R01855, EC 3.6.1.-). Catalysed by XTP/dITP diphosphohydrolase: rdgB (PBT88_12125).
dGTP <=> Deoxyguanosine. dGTP + H2O <=> Deoxyguanosine + Triphosphate (R01856, EC 3.1.5.1). Catalysed by dGTPase: PBT88_04520.
Deoxyguanosine <=> dGMP. dGMP + H2O <=> Deoxyguanosine + Orthophosphate (R01968, EC 3.1.3.5). Catalysed by 5'/3'-nucleotidase: surE.
Dihydrofolate <=> Folate. Dihydrofolate + NAD+ <=> Folate + NADH + H+ (R02235, EC 1.5.1.3). Catalysed by dihydrofolate reductase: PBT88_03050.
Folate <=> Tetrahydrofolate. Tetrahydrofolate + 2 NAD+ <=> Folate + 2 NADH + 2 H+ (R00937, EC 1.5.1.3). Catalysed by dihydrofolate reductase: PBT88_03050.
Tetrahydrofolate <=> 10-Formyltetrahydrofolate. 10-Formyltetrahydrofolate + H2O <=> Formate + Tetrahydrofolate (R00944, EC 3.5.1.10). Catalysed by formyltetrahydrofolate deformylase: purU (PBT88_05630).
Folinic acid <=> 5,10-Methenyltetrahydrofolate. ATP + Folinic acid + H+ <=> ADP + Orthophosphate + 5,10-Methenyltetrahydrofolate (R02301, EC 6.3.3.2). Catalysed by 5-formyltetrahydrofolate cyclo-ligase: PBT88_05735.
Tetrahydrofolate <=> 10-Formyltetrahydrofolate. L-Methionyl-tRNA + 10-Formyltetrahydrofolate <=> Tetrahydrofolate + N-Formylmethionyl-tRNA (R03940, EC 2.1.2.9). Catalysed by methionyl-tRNA formyltransferase: fmt (PBT88_08480).
Folate <=> Tetrahydrofolate. Tetrahydrofolate + 2 NADP+ <=> Folate + 2 NADPH + 2 H+ (R00940, EC 1.5.1.3). Catalysed by dihydrofolate reductase: PBT88_03050.
Dihydrofolate <=> Folate. Dihydrofolate + NADP+ <=> Folate + NADPH + H+ (R02236, EC 1.5.1.3). Catalysed by dihydrofolate reductase: PBT88_03050.
Thiosulfate <=> Sulfite. Thiosulfate + Cyanide ion <=> Sulfite + Thiocyanate (R01931, EC 2.8.1.1). Catalysed by thiosulfate/3-mercaptopyruvate sulfurtransferase: PBT88_03015, PBT88_15400, PBT88_15410.
AMP <=> Adenine. AMP + H2O <=> Adenine + D-Ribose 5-phosphate (R00182, EC 3.2.2.4). Catalysed by AMP nucleosidase: PBT88_18365.
Adenosine <=> Adenine. Adenosine + Orthophosphate <=> Adenine + alpha-D-Ribose 1-phosphate (R01561, EC 2.4.2.1). Catalysed by purine-nucleoside/S-methyl-5'-thioadenosine phosphorylase / adenosine deaminase: pgeF.
AMP <=> Adenine. AMP + Diphosphate <=> Adenine + 5-Phospho-alpha-D-ribose 1-diphosphate (R00190, EC 2.4.2.7). Catalysed by adenine phosphoribosyltransferase: PBT88_04920.
ATP <=> AMP. ATP + H2O <=> AMP + Diphosphate (R00087, EC 3.6.1.9). Catalysed by nucleoside triphosphate diphosphatase: mazG.
dATP <=> dADP. dATP + Pyruvate <=> dADP + Phosphoenolpyruvate (R01138, EC 2.7.1.40). Catalysed by pyruvate kinase: pyk.
dADP <=> dAMP. ATP + dAMP <=> ADP + dADP (R01547, EC 2.7.4.3). Catalysed by adenylate kinase: PBT88_04245.
dAMP <=> Deoxyadenosine. dAMP + H2O <=> Deoxyadenosine + Orthophosphate (R02088, EC 3.1.3.5). Catalysed by 5'/3'-nucleotidase: surE.
Dimethyl sulfone <=> Methanesulfonic acid. Dimethyl sulfone + 2 Reduced FMN + 2 Oxygen <=> Methanesulfonic acid + Formaldehyde + 2 FMN + 2 H2O (R10203, EC 1.14.14.35). Catalysed by dimethylsulfone monooxygenase: PBT88_06345.
Methanesulfonic acid <=> Sulfite. Methanesulfonic acid + Reduced FMN + Oxygen <=> FMN + Sulfite + H2O + Formaldehyde (R10206, EC 1.14.14.34, 1.14.14.5). Catalysed by FMN reductase: PBT88_20905; alkanesulfonate monooxygenase: PBT88_06370.
L-Methionine <=> Methanethiol. L-Methionine + H2O <=> Methanethiol + Ammonia + 2-Oxobutanoate (R00654, EC 4.4.1.11). Catalysed by methionine-gamma-lyase: PBT88_19265.
L-Methionine <=> L-Methionine S-oxide. L-Methionine + Thioredoxin disulfide + H2O <=> L-Methionine S-oxide + Thioredoxin (R02025, EC 1.8.4.14). Catalysed by L-methionine (R)-S-oxide reductase: PBT88_04055.
Cob(I)yrinate a,c diamide <=> Adenosyl cobyrinate a,c diamide. Cob(I)yrinate a,c diamide + ATP <=> Adenosyl cobyrinate a,c diamide + Triphosphate (R05220, EC 2.5.1.17). Catalysed by cob(I)alamin adenosyltransferase: PBT88_00555.
1-(5'-Phosphoribosyl)-5-amino-4-imidazolecarboxamide <=> 5-Amino-4-imidazolecarboxyamide. 1-(5'-Phosphoribosyl)-5-amino-4-imidazolecarboxamide + Diphosphate <=> 5-Amino-4-imidazolecarboxyamide + 5-Phospho-alpha-D-ribose 1-diphosphate (R04378, EC 2.4.2.7). Catalysed by adenine phosphoribosyltransferase: PBT88_04920.
Dimethylallyl diphosphate <=> tRNA containing 6-isopentenyladenosine. Dimethylallyl diphosphate + tRNA adenine <=> Diphosphate + tRNA containing 6-isopentenyladenosine (R01122, EC 2.5.1.75). Catalysed by tRNA dimethylallyltransferase: miaA (PBT88_12480).
3-Methyl-2-oxobutanoic acid <=> L-Valine. L-Valine + H2O + NAD+ <=> 3-Methyl-2-oxobutanoic acid + Ammonia + NADH + H+ (R01434, EC 1.4.1.9). Catalysed by leucine dehydrogenase: PBT88_08310.
3-Methyl-2-oxobutanoic acid <=> [Dihydrolipoyllysine-residue (2-methylpropanoyl)transferase] S-(2-methylpropanoyl)dihydrolipoyllysine. 3-Methyl-2-oxobutanoic acid + Enzyme N6-(lipoyl)lysine <=> [Dihydrolipoyllysine-residue (2-methylpropanoyl)transferase] S-(2-methylpropanoyl)dihydrolipoyllysine + CO2 (R01701, EC 1.2.4.4). Catalysed by 2-oxoisovalerate dehydrogenase E1 component subunit alpha: PBT88_03215; 2-oxoisovalerate dehydrogenase E1 component subunit beta: PBT88_03220.
2-Oxobutanoate <=> 2-(alpha-Hydroxypropyl)thiamine diphosphate. 2-Oxobutanoate + Thiamin diphosphate <=> 2-(alpha-Hydroxypropyl)thiamine diphosphate + CO2 (R10996, EC 1.2.4.4). Catalysed by 2-oxoisovalerate dehydrogenase E1 component subunit alpha: PBT88_03215; 2-oxoisovalerate dehydrogenase E1 component subunit beta: PBT88_03220.
2-(alpha-Hydroxypropyl)thiamine diphosphate <=> Enzyme N6-(S-propyldihydrolipoyl)lysine. 2-(alpha-Hydroxypropyl)thiamine diphosphate + Enzyme N6-(lipoyl)lysine <=> Enzyme N6-(S-propyldihydrolipoyl)lysine + Thiamin diphosphate (R10997, EC 1.2.4.4). Catalysed by 2-oxoisovalerate dehydrogenase E1 component subunit alpha: PBT88_03215; 2-oxoisovalerate dehydrogenase E1 component subunit beta: PBT88_03220.
(S)-3-Methyl-2-oxopentanoic acid <=> L-Isoleucine. L-Isoleucine + NAD+ + H2O <=> (S)-3-Methyl-2-oxopentanoic acid + Ammonia + NADH + H+ (R02196, EC 1.4.1.9). Catalysed by leucine dehydrogenase: PBT88_08310.
(S)-3-Methyl-2-oxopentanoic acid <=> [Dihydrolipoyllysine-residue (2-methylpropanoyl)transferase] S-(2-methylbutanoyl)dihydrolipoyllysine. (S)-3-Methyl-2-oxopentanoic acid + Enzyme N6-(lipoyl)lysine <=> [Dihydrolipoyllysine-residue (2-methylpropanoyl)transferase] S-(2-methylbutanoyl)dihydrolipoyllysine + CO2 (R04225, EC 1.2.4.4). Catalysed by 2-oxoisovalerate dehydrogenase E1 component subunit alpha: PBT88_03215; 2-oxoisovalerate dehydrogenase E1 component subunit beta: PBT88_03220.
(S)-2-Methylbutanoyl-CoA <=> [Dihydrolipoyllysine-residue (2-methylpropanoyl)transferase] S-(2-methylbutanoyl)dihydrolipoyllysine. (S)-2-Methylbutanoyl-CoA + Enzyme N6-(dihydrolipoyl)lysine <=> CoA + [Dihydrolipoyllysine-residue (2-methylpropanoyl)transferase] S-(2-methylbutanoyl)dihydrolipoyllysine (R03174, EC 2.3.1.168). Catalysed by 2-oxoisovalerate dehydrogenase E2 component (dihydrolipoyl transacylase): PBT88_03225.
D-Fructose <=> D-Fructose 6-phosphate. ATP + D-Fructose <=> ADP + D-Fructose 6-phosphate (R00760, EC 2.7.1.4). Catalysed by fructokinase: PBT88_13910, PBT88_18290.
D-Fructose 1-phosphate <=> Glycerone phosphate. D-Fructose 1-phosphate <=> Glycerone phosphate + D-Glyceraldehyde (R02568, EC 4.1.2.13). Catalysed by fructose-bisphosphate aldolase, class I: PBT88_05770.
D-Mannose <=> D-Mannose 6-phosphate. Protein N(pi)-phospho-L-histidine + D-Mannose <=> Protein histidine + D-Mannose 6-phosphate (R02630, EC 2.7.1.191). Catalysed by mannose PTS system EIIA component: PBT88_08520.
alpha-D-Glucose <=> beta-D-Glucose (R01602, EC 5.1.3.3). Catalysed by aldose 1-epimerase: PBT88_03605, PBT88_17255.
beta-D-Glucose <=> beta-D-Glucose 6-phosphate. ATP + beta-D-Glucose <=> ADP + beta-D-Glucose 6-phosphate (R01600, EC 2.7.1.2). Catalysed by glucokinase: glk.
CTP <=> CMP. CTP + H2O <=> CMP + Diphosphate (R00515, EC 3.6.1.9, 3.6.1.-). Catalysed by nucleoside triphosphate diphosphatase: mazG; nucleoside triphosphate pyrophosphatase: PBT88_00055, PBT88_20185.
CMP <=> Cytidine. CMP + H2O <=> Cytidine + Orthophosphate (R00511, EC 3.1.3.5). Catalysed by 5'/3'-nucleotidase: surE.
Cytidine <=> Uridine. Cytidine + H2O <=> Uridine + Ammonia (R01878, EC 3.5.4.5). Catalysed by cytidine deaminase: PBT88_18225.
CDP <=> CMP. ATP + CMP <=> ADP + CDP (R00512, EC 2.7.4.25). Catalysed by CMP/dCMP kinase: PBT88_17035.
dCTP <=> dUTP. dCTP + H2O <=> dUTP + Ammonia (R02325, EC 3.5.4.13). Catalysed by dCTP deaminase: dcd (PBT88_13200).
dUDP <=> dUMP. ATP + dUMP <=> ADP + dUDP (R02098, EC 2.7.4.9). Catalysed by dTMP kinase: tmk.
D-Lysine <=> 6-Amino-2-oxohexanoate. D-Lysine + 2-Oxo acid <=> 6-Amino-2-oxohexanoate + D-Amino acid (R02851, EC 2.6.1.21). Catalysed by D-alanine transaminase: PBT88_18630.
L-Serine <=> Dehydroalanine. L-Serine <=> Dehydroalanine + H2O (R00590, EC 4.3.1.17). Catalysed by L-serine dehydratase: PBT88_04675.
L-Serine <=> 5,10-Methylenetetrahydromethanopterin. L-Serine + 5,6,7,8-Tetrahydromethanopterin <=> 5,10-Methylenetetrahydromethanopterin + Glycine + H2O (R09099, EC 2.1.2.1). Catalysed by glycine hydroxymethyltransferase: PBT88_05165.
D-Glycerate <=> 2-Hydroxy-3-oxopropanoate. D-Glycerate + NAD+ <=> 2-Hydroxy-3-oxopropanoate + NADH + H+ (R01745, EC 1.1.1.60). Catalysed by 2-hydroxy-3-oxopropionate reductase: PBT88_05455.
D-Glycerate <=> 2-Hydroxy-3-oxopropanoate. D-Glycerate + NADP+ <=> 2-Hydroxy-3-oxopropanoate + NADPH + H+ (R01747, EC 1.1.1.60). Catalysed by 2-hydroxy-3-oxopropionate reductase: PBT88_05455.
N-Acetyl-D-glucosamine <=> N-Acetyl-alpha-D-glucosamine 1-phosphate. N-Acetyl-D-glucosamine + ATP <=> N-Acetyl-alpha-D-glucosamine 1-phosphate + ADP (R08968, EC 2.7.1.162, 2.7.1.-). Catalysed by N-acetylmuramate 1-kinase: PBT88_14610.
Chitobiose <=> N-Acetyl-D-glucosamine. Chitobiose + H2O <=> 2 N-Acetyl-D-glucosamine (R00022, EC 3.2.1.52). Catalysed by beta-N-acetylhexosaminidase: nagZ (PBT88_18025); hexosaminidase: PBT88_17075.
Uroporphyrinogen I <=> Coproporphyrinogen I. Uroporphyrinogen I <=> Coproporphyrinogen I + 4 CO2 (R04972, EC 4.1.1.37). Catalysed by uroporphyrinogen decarboxylase: hemE.
Heme <=> Heme O. Heme + H2O + trans,trans-Farnesyl diphosphate <=> Heme O + Diphosphate (R07411, EC 2.5.1.141). Catalysed by heme o synthase: PBT88_02070.
Heme O <=> Heme A. Heme O + H2O + 2 Acceptor <=> Heme A + 2 Reduced acceptor (R07412, EC 1.17.99.9). Catalysed by heme a synthase: PBT88_13075.
